Generated by homology with MetaCyc database (JunGeng/Microbiota-D3): UDP-N-acetylmuramoyl-pentapeptide biosynthesis III (meso-diaminopimelate containing)
Organism: Ruminococcus sp. 5
5 reactions and 6 genes.

reaction | equation | compartment | EC | gene rule | PMID
D-alanine-D-alanine ligase;D-alaninemdashD-alanine ligase;D-alanine--D-alanine ligase;D-alanine:D-alanine ligase | ATP + 2 D-alanine => ADP + D-alanyl-D-alanine + H+ + phosphate | system | 6.3.2.4 | WP_008705012.1 | -
UDP-N-acetylglucosamine 1-carboxyvinyltransferase;UDP-N-acetylglucosamine enolpyruvyl transferase | phosphoenolpyruvate + UDP-N-acetyl-alpha-D-glucosamine => phosphate + UDP-N-acetyl-alpha-D-glucosamine-enolpyruvate | system | 2.5.1.7 | WP_008707990.1 or WP_020993613.1 | -
UDP-N-acetylenolpyruvylglucosamine reductase;UDP-N-acetylenolpyruvoylglucosamine reductase | NADPH + H+ + UDP-N-acetyl-alpha-D-glucosamine-enolpyruvate => NADP+ + UDP-N-acetyl-alpha-D-muramate | system | 1.3.1.98 | WP_008707240.1 | -
UDP-N-acetylmuramatemdashL-alanine ligase;UDP-N-acetylmuramate--L-alanine ligase;UDP-N-acetylmuramoyl--L-alanine ligase | ATP + L-alanine + UDP-N-acetyl-alpha-D-muramate => ADP + UDP-N-acetyl-alpha-D-muramoyl-L-alanine + H+ + phosphate | system | 6.3.2.8 | WP_020993254.1 | -
UDP-N-acetylmuramoyl-L-alanyl-D-glutamatemdash2,6-diaminopimelate ligase;UDP-N-acetylmuramoyl-L-alanyl-D-glutamate--2,6-diaminopimelate ligase | ATP + meso-diaminopimelate + UDP-N-acetyl-alpha-D-muramoyl-L-alanyl-D-glutamate => ADP + H+ + phosphate + UDP-N-acetyl-alpha-D-muramoyl-L-alanyl-gamma-D-glutamyl-meso-2,6-diaminopimelate | system | 6.3.2.13 | WP_020993620.1 | -